Drug metabolism - other enzymes in Gardnerella vaginalis
Subsystem of 2702.154 (emmamglass/bacterialvaginosis_interactions), a genome-scale metabolic model of Gardnerella vaginalis. It holds 7 reactions and 6 genes.
The model file names no subsystems; reactions are grouped by the subsystem or pathway that their identifiers have in BiGG, VMH, KEGG or MetaCyc, so a group may be only a fragment of its pathway.
Gene identifiers with a prefix, such as psyt:DSAG12_03462, appear to be sequence matches in KEGG and can belong to other species.

- 5-FU + Ribose 1-phosphate => 5-Fluorouridine + Phosphate in the cytosol. 5-fluorouridine:phosphate alpha-D-ribosyltransferase (EC 2.4.2.3), encoded by psyt:DSAG12_03462.
- 5'-Deoxy-5-fluorocytidine + H2O + H+ <=> Doxifluridine + NH3 in the cytosol. 5'-deoxy-5-fluorocytidine aminohydrolase (EC 3.5.4.5), encoded by gva:HMPREF0424_0498.
- 6-Methylmercaptopurine + PRPP <=> 6-Methylthioinosine-5'-monophosphate + PPi + H+ in the cytosol. 6-Methylthiopurine 5'-Monophosphate Ribonucleotide:Diphosphate Phospho-D-Ribosyltransferase (EC 2.4.2.8), encoded by gvg:HMPREF0421_20441.
- Mercaptopurine + PRPP <=> 6-Thioinosine 5'-monophosphate + PPi + H+ in the cytosol. 6-Thioinosine 5'-Monophosphate:Diphosphate Phospho-D-Ribosyltransferase (EC 2.4.2.8), encoded by gvg:HMPREF0421_20441.
- 6-Thioinosine 5'-monophosphate + H2O + NAD <=> 6-Thioxanthine 5'-monophosphate + NADH + H+ in the cytosol. 6-thioinosine 5'-monophosphate:NAD+ oxidoreductase (EC 1.1.1.205), encoded by gvg:HMPREF0421_20943 or gvg:HMPREF0421_20803.
- H2O + ATP + L-Glutamine + 6-Thioxanthine 5'-monophosphate <=> 6-Thioguanosine monophosphate + PPi + AMP + L-Glutamate + 3 H+ in the cytosol. 6-Thioxanthine 5'-Monophosphate:L-Glutamine Amido-Ligase (Amp-Forming) (EC 6.3.5.2), encoded by gvh:HMPREF9231_0973.
- Thioguanine + PRPP <=> PPi + H+ + 6-Thioguanosine monophosphate in the cytosol. 6-Thioguanosine Monophosphate:Diphosphate Phospho-D-Ribosyltransferase (EC 2.4.2.8), encoded by gvg:HMPREF0421_20441.

Genes: gvg:HMPREF0421_20943, gvg:HMPREF0421_20803, gvh:HMPREF9231_0973, psyt:DSAG12_03462, gva:HMPREF0424_0498, gvg:HMPREF0421_20441